Tyrosine metabolism in Lactobacillus casei (strain BD-II)
Subsystem of Path2Models BMID000000142475, a genome-scale metabolic model of Lactobacillus casei (strain BD-II). It holds 6 reactions and 4 genes.
The model assigns no subsystems; reactions are grouped by the KEGG pathway of their KEGG reaction, so a group may be only a fragment of its pathway. Arrows are two-way because the pipeline did not curate directions.

1. Succinate-semialdehyde:NADP+ oxidoreductase, EC 1.2.1.16, 1.2.1.79
   2 H(+) + succinate(2-) + NADPH ⇌ 4-oxobutanoate + H2O + NADP(+)  (intracellular)
   Genes: LCBD_2458
   KEGG R00714

2. Succinate-semialdehyde:NAD+ oxidoreductase, EC 1.2.1.16, 1.2.1.24
   2 H(+) + NADH(2-) + succinate(2-) ⇌ 4-oxobutanoate + H2O + NAD(+)  (intracellular)
   Genes: LCBD_2458
   KEGG R00713

3. 3,4-dihydroxyphenylethyleneglycol:NAD+ oxidoreductase, EC 1.1.1.1
   3,4-dihydroxyphenylethyleneglycol + NAD(+) ⇌ H(+) + NADH(2-) + 3,4-dihydroxymandelaldehyde  (intracellular)
   Genes: LCBD_0851
   KEGG R04880

4. L-tyrosine:2-oxoglutarate aminotransferase, EC 2.6.1.1, 2.6.1.5, 2.6.1.57, 2.6.1.9
   2-oxoglutarate + L-tyrosine zwitterion ⇌ 3-(4-hydroxyphenyl)pyruvate + L-glutamate  (intracellular)
   Genes: LCBD_1629 or LCBD_1639
   KEGG R00734

5. L-Tyrosine:oxygen oxidoreductase (deaminating), EC 1.4.3.2
   H(+) + H2O + dioxygen + L-tyrosine zwitterion ⇌ H(+) + NH4(+) + 3-(4-hydroxyphenyl)pyruvate + hydrogen peroxide  (intracellular)
   Genes: LCBD_1629 or LCBD_1639
   KEGG R00729

6. L-tyrosine:pyruvate aminotransferase, EC 2.6.1.58
   pyruvate + L-tyrosine zwitterion ⇌ 3-(4-hydroxyphenyl)pyruvate + L-alanine zwitterion  (intracellular)
   Genes: LCBD_1629 or LCBD_1639
   KEGG R09254

Genes: LCBD_2458, LCBD_0851, LCBD_1629, LCBD_1639